Glycerophospholipid metabolism in an organism or community that the file does not name
Subsystem of Model Exported from COBRA Toolbox (JunGeng/Microbiota-D3), a genome-scale metabolic model of an organism or community that the file does not name. It holds 5 reactions and 6 genes.
The model file names no subsystems; reactions are grouped by the subsystem or pathway that their identifiers have in BiGG, VMH, KEGG or MetaCyc, so a group may be only a fragment of its pathway.

1. sn-Glycerol-3-phosphate:NAD+ 2-oxidoreductase (R00842), EC 1.1.1.94
   NADH + H+ + Glycerone-phosphate → NAD + Glycerol-3-phosphate  (cytosol)
   Genes: SMU_323

2. CDPdiacylglycerol:sn-glycerol-3-phosphate 3-phosphatidyltransferase (R01801), EC 2.7.8.5
   Glycerol-3-phosphate + CDP-diacylglycerol → CMP + Phosphatidylglycerophosphate  (cytosol)
   Genes: SMU_2151

3. Phosphatidylglycerophosphate phosphohydrolase (R02029), EC 3.1.3.27
   H2O + Phosphatidylglycerophosphate → Phosphate + H+ + Phosphatidylglycerol  (cytosol)
   Genes: SMU_Gap3

4. cardiolipin synthase (R07390), EC 2.7.8.-
   2 Phosphatidylglycerol → Glycerol + Cardiolipin  (cytosol)
   Genes: SMU_988

5. CTP:phosphatidate cytidyltransferase (R01799), EC 2.7.7.41
   CTP + 1,2-diacyl-sn-glycerol 3-phosphate → PPi + H+ + CDP-diacylglycerol  (cytosol)
   Genes: SMU_1785 or SMU_1593c

Genes: SMU_323, SMU_1785, SMU_1593c, SMU_2151, SMU_Gap3, SMU_988